Cardiolipin Biosynthesis CL(10:0/17:0/i-17:0/i-24:0) (SMP0178533)

Organism: Homo sapiens
Category: Metabolite Pathway / Metabolic

Reactions among these elements
1. Dihydroxyacetone phosphate + NADH => Glycerol 3-phosphate + NAD; catalyst: Glycerol-3-phosphate dehydrogenase [NAD(+)], cytoplasmic (GPD1)
2. Decanoyl-CoA + Glycerol 3-phosphate => Coenzyme A + LysoPA(10:0/0:0); catalyst: Glycerol-3-phosphate acyltransferase (GPAM), glycerol-3-phosphate acyltransferase
3. LysoPA(10:0/0:0) + Heptadecanoyl-CoA => Coenzyme A + PA(10:0/17:0); catalyst: 1-Acyl-sn-glycerol-3-phosphate acyltransferase epsilon

Proteins
Glycerol-3-phosphate dehydrogenase [NAD(+)], cytoplasmic (GPD1, P21695); 1-Acyl-sn-glycerol-3-phosphate acyltransferase epsilon (AGPAT5, Q9NUQ2); Phosphatidate cytidylyltransferase 2 (CDS2, O95674); CDP-diacylglycerol--glycerol-3-phosphate 3-phosphatidyltransferase, mitochondrial (PGS1, Q32NB8); Phosphatidylglycerophosphatase and protein-tyrosine phosphatase 1 (PTPMT1, Q8WUK0); Cardiolipin synthase (CRLS1, Q9UJA2); Glycerol-3-phosphate acyltransferase

Genes in the diagram
GPAM

Metabolites
CDP-DG(i-17:0/i-24:0); Coenzyme A; Cytidine monophosphate; Cytidine triphosphate; Decanoyl-CoA; Dihydroxyacetone phosphate; Glycerol 3-phosphate; Heptadecanoyl-CoA; Hydrogen Ion; LysoPA(10:0/0:0); NAD; NADH; PA(10:0/17:0); PG(16:0/16:0); Phosphate; Pyrophosphate; Water

Summary
Cardiolipin (CL) is an important component of the inner mitochondrial membrane where it constitutes about 20% of the total lipid composition. It is essential for the optimal function of numerous enzymes that are involved in mitochondrial energy metabolism (Wikipedia). Cardiolipin biosynthesis occurs mainly in the mitochondria, but there also exists an alternative synthesis route for CDP-diacylglycerol that takes place in the endoplasmic reticulum. This second route may supplement this pathway. All membrane-localized enzymes are coloured dark green in the image. First, dihydroxyacetone phosphate (or glycerone phosphate) from glycolysis is used by the cytosolic enzyme glycerol-3-phosphate dehydrogenase [NAD(+)] to synthesize sn-glycerol 3-phosphate. Second, the mitochondrial outer membrane enzyme glycerol-3-phosphate acyltransferase esterifies an acyl-group to the sn-1 position of sn-glycerol 3-phosphate to form 1-acyl-sn-glycerol 3-phosphate (lysophosphatidic acid or LPA). Third, the enzyme 1-acyl-sn-glycerol-3-phosphate acyltransferase converts LPA into phosphatidic acid (PA or 1,2-diacyl-sn-glycerol 3-phosphate) by esterifying an acyl-group to the sn-2 position of the glycerol backbone. PA is then transferred to the inner mitochondrial membrane to continue cardiolipin synthesis. Fourth, magnesium-dependent phosphatidate cytidylyltransferase catalyzes the conversion of PA into CDP-diacylglycerol. Fifth, CDP-diacylglycerol--glycerol-3-phosphate 3-phosphatidyltransferase synthesizes phosphatidylglycerophosphate (PGP). Sixth, phosphatidylglycerophosphatase and protein-tyrosine phosphatase dephosphorylates PGP to form phosphatidylglycerol (PG). Last, cardiolipin synthase catalyzes the synthesis of cardiolipin by transferring a phosphatidyl group from a second CDP-diacylglycerol to PG. It requires a divalent metal cation cofactor.

References
PMID 16678169, PMID 21173190, PMID 22409430, PMID 16460752, PMID 24549054, PMID 7772607, PMID 14702039, PMID 17974005